Weissella_confusa_MAG_01__testmultiplegenomes_RAST_fbamodel_SEED_model (TheMEMOLab/SalmonMicrobialGenomeAtlas_SMGA): Lipopolysaccharide biosynthesis
Organism: Weissella confusa
18 reactions and 2 genes.
The model file names no subsystems; reactions are grouped by the subsystem or pathway that their identifiers have in BiGG, VMH, KEGG or MetaCyc, so a group may be only a fragment of its pathway.

1. 3 Hydroxytetradecanoly acyl carrier protein UDP N acetyl glucosamine 3 O 3 hydroxytetradecanoyltransferase (rxn06729_c0), EC 2.3.1.129
   UDP-N-acetylglucosamine + H+ + HMA -> UDP-3-O-(beta-hydroxymyristoyl)-N-acetylglucosamine + ACP  (cytosol_0)
   Genes: Weissella_confusa_MAG_01__testmultiplegenomes.RAST.CDS.813 or Weissella_confusa_MAG_01__testmultiplegenomes.RAST.CDS.1258

2. UDP 3 O 3R 3 hydroxymyristoyl N acetylglucosamine amidohydrolase (rxn03146_c0), EC 3.5.1.108
   UDP-3-O-(beta-hydroxymyristoyl)-N-acetylglucosamine + H2O -> Acetate + UDP-3-O-(beta-hydroxymyristoyl)-D-glucosamine  (cytosol_0)
   Genes: unknown gene

3. 3R 3 hydroxymyristoyl acyl carrier protein UDP 3 O 3R 3 hydroxymyristoyl alpha D glucosamine N acetyltransferase (rxn06723_c0), EC 2.3.1.191
   HMA + UDP-3-O-(beta-hydroxymyristoyl)-D-glucosamine -> UDP-2,3-bis(3-hydroxytetradecanoyl)glucosamine + ACP  (cytosol_0)
   Genes: unknown gene

4. UDP 2 3 bis3R 3 hydroxymyristoyl alpha D glucosamine 2 3 bis3R 3 hydroxymyristoyl beta D glucosaminyl 1 phosphate phosphohydrolase (rxn03130_c0), EC 3.6.1.54
   UDP-2,3-bis(3-hydroxytetradecanoyl)glucosamine + H2O -> 2 H+ + UMP + Lipid X  (cytosol_0)
   Genes: unknown gene

5. UDP 2 3 bis3 hydroxytetradecanoylglucosamine 2 3 bis 3 hydroxytetradecanoyl alpha D glucosaminyl 1 phosphate 2 3 bis3 hydroxytetradecanoyl glucosaminyltransferase (rxn03159_c0), EC 2.4.1.182
   Lipid X + UDP-2,3-bis(3-hydroxytetradecanoyl)glucosamine -> UDP + Lipid A disaccharide  (cytosol_0)
   Genes: unknown gene

6. ATP 2 3 2 3 tetrakis3 hydroxytetradecanoyl D glucosaminyl beta D 1 6 glucosaminyl alpha phosphate 4 O phosphotransferase (rxn03181_c0), EC 2.7.1.130
   Lipid A disaccharide + ATP -> ADP + H+ + Lipid IV(A)  (cytosol_0)
   Genes: unknown gene

7. CMP 3 deoxy D manno oct 2 ulosonate lipid IVA 3 deoxy D manno oct 2 ulosonate transferase (rxn03182_c0), EC 2.4.99.12
   CMP-KDO + Lipid IV(A) -> H+ + KDO-lipid IV(A) + CMP  (cytosol_0)
   Genes: unknown gene

8. CMP 3 deoxy D manno oct 2 ulosonate KDO lipid IVA 3 deoxy D manno oct 2 ulosonate transferase (rxn03439_c0), EC 2.4.99.13
   KDO-lipid IV(A) + CMP-KDO -> CMP + kdo2-lipid iva + H+  (cytosol_0)
   Genes: unknown gene

9. Endotoxin Synthesis (lauroyl transferase) (rxn06865_c0), EC 2.3.1.-, 2.3.1.241
   Dodecanoyl-ACP + kdo2-lipid iva -> Lauroyl-KDO2-lipid IV(A) + ACP  (cytosol_0)
   Genes: unknown gene

10. Endotoxin Synthesis (myristoyl transferase) (rxn06848_c0), EC 2.3.1.-
   Myristoyl-ACP + Lauroyl-KDO2-lipid IV(A) -> kdo2-lipid a + ACP  (cytosol_0)
   Genes: unknown gene

11. phosphoenolpyruvate D arabinose 5 phosphate C 1 carboxyvinyltransferase phosphate hydrolysing 2 carboxy 2 oxoethyl forming (rxn02331_c0), EC 2.5.1.55, 4.1.2.16
   H2O + D-Arabinose5-phosphate + Phosphoenolpyruvate -> Phosphate + 3-Deoxy-D-manno-octulosonate8-phosphate  (cytosol_0)
   Genes: unknown gene

12. 3-Deoxy-D-manno-octulosonate-8-phosphate 8-phosphohydrolase (rxn02404_c0), EC 3.1.3.45
   3-Deoxy-D-manno-octulosonate8-phosphate + H2O -> Phosphate + KDO  (cytosol_0)
   Genes: unknown gene

13. CTP:3-deoxy-D-manno-octulosonate cytidylyltransferase (rxn02405_c0), EC 2.7.7.38
   CTP + KDO -> CMP-KDO + H+ + PPi  (cytosol_0)
   Genes: unknown gene

14. D glycero beta D manno heptose 7 phosphate aldose ketose isomerase (rxn03917_c0), EC 5.3.1.28
   Sedoheptulose7-phosphate -> D-Glycero-D-manno-heptose7-phosphate  (cytosol_0)
   Genes: unknown gene

15. ATP D glycero beta D manno heptose 7 phosphate 1 phosphotransferase (rxn03918_c0), EC 2.7.1.167
   ATP + D-Glycero-D-manno-heptose7-phosphate -> ADP + H+ + D-Glycero-D-manno-heptose1-7-bisphosphate  (cytosol_0)
   Genes: unknown gene

16. D glycero beta D manno heptose 1 7 bisphosphate 7 phosphohydrolase (rxn03919_c0), EC 3.1.3.82
   H2O + D-Glycero-D-manno-heptose1-7-bisphosphate -> Phosphate + D-Glycero-D-manno-heptose1-phosphate  (cytosol_0)
   Genes: unknown gene

17. ATP D glycero beta D manno heptose 1 phosphate adenylyltransferase (rxn03916_c0), EC 2.7.7.70
   D-Glycero-D-manno-heptose1-phosphate + ATP -> ADP-D-glycero-D-manno-heptose + PPi  (cytosol_0)
   Genes: unknown gene

18. ADP-D-glycero-D-manno-heptose 6-epimerase (rxn03511_c0), EC 5.1.3.20
   ADP-D-glycero-D-manno-heptose -> ADP-L-glycero-D-manno-heptose  (cytosol_0)
   Genes: unknown gene